Lactobacillus rhamnosus strain R709 (Tjmoutinho/Lactobacillus): genome-scale metabolic model of Lacticaseibacillus rhamnosus
File 47715.276.xml in the GitHub repository Tjmoutinho/Lactobacillus.

The model has 1117 reactions, 1166 metabolites and 619 genes. Metabolites by compartment: cytosol 1061, extracellular 105.
The model file names no subsystems; reactions are grouped by the subsystem or pathway that their identifiers have in BiGG, VMH, KEGG or MetaCyc, so a group may be only a fragment of its pathway.

Subsystems (reactions, genes):
- Reactions with no subsystem: 296, 220
- Transport: 111, 108
- Exchange and demand reactions: 106, 0
- Purine metabolism: 52, 42
- Pyrimidine metabolism: 45, 38
- Glycolysis / Gluconeogenesis: 23, 33
- Glycine, serine and threonine metabolism: 20, 22
- Pentose phosphate pathway: 18, 26
- Pentose and glucuronate interconversions: 17, 16
- Galactose metabolism: 15, 29
- Histidine metabolism: 15, 18
- Amino sugar and nucleotide sugar metabolism: 15, 17
- Porphyrin and chlorophyll metabolism: 14, 3
- Starch and sucrose metabolism: 12, 18
- Arginine and proline metabolism: 12, 8
- Alanine, aspartate and glutamate metabolism: 12, 13
- Fatty acid biosynthesis: 12, 5
- One carbon pool by folate: 11, 7
- Pantothenate and CoA biosynthesis: 10, 6
- Glycerophospholipid metabolism: 10, 9
- Pyruvate metabolism: 10, 19
- Nicotinate and nicotinamide metabolism: 10, 9
- Terpenoid backbone biosynthesis: 9, 10
- Cysteine and methionine metabolism: 9, 12
- Fructose and mannose metabolism: 9, 17
- Streptomycin biosynthesis: 8, 9
- Lysine biosynthesis: 8, 6
- Propanoate metabolism: 8, 11
- Glyoxylate and dicarboxylate metabolism: 8, 10
- Peptidoglycan biosynthesis: 7, 5
- Thiamine metabolism: 7, 8
- Naphthalene degradation: 7, 3
- Ubiquinone and other terpenoid-quinone biosynthesis: 7, 6
- Primary bile acid biosynthesis: 6, 2
- Vitamin B6 metabolism: 6, 4
- Phenylalanine, tyrosine and tryptophan biosynthesis: 6, 7
- Fatty acid elongation: 6, 1
- Inositol phosphate metabolism: 6, 6
- Anthocyanin biosynthesis: 6, 1
- Glutathione metabolism: 5, 6
- Sphingolipid metabolism: 4, 3
- Atrazine degradation: 4, 2
- Retinol metabolism: 4, 3
- Valine, leucine and isoleucine degradation: 4, 2
- Folate biosynthesis: 4, 2
- Tryptophan metabolism: 4, 3
- Methane metabolism: 3, 8
- Phenylalanine metabolism: 3, 6
- Citrate cycle (TCA cycle): 3, 2
- Glycerolipid metabolism: 3, 5
- Ascorbate and aldarate metabolism: 3, 4
- Taurine and hypotaurine metabolism: 3, 4
- Geraniol degradation: 3, 1
- Riboflavin metabolism: 3, 2
- Carbon fixation in photosynthetic organisms: 3, 6
- Chloroalkane and chloroalkene degradation: 3, 3
- Drug metabolism - cytochrome P450: 3, 2
- Butanoate metabolism: 3, 3
- D-Glutamine and D-glutamate metabolism: 3, 3
- Limonene and pinene degradation: 2, 1
- glycerol-3-phosphate to cytochrome bo oxidase electron transfer: 2, 1
- beta-Alanine metabolism: 2, 3
- Fatty Acid Degradation: 2, 3
- Steroid biosynthesis: 2, 1
- Arachidonic acid metabolism: 2, 1
- Ether lipid metabolism: 2, 1
- Polycyclic aromatic hydrocarbon degradation: 2, 1
- Lysine degradation: 2, 1
- D-Alanine metabolism: 2, 2
- Carotenoid biosynthesis: 2, 2
- Glycosphingolipid biosynthesis - ganglio series: 2, 2
- Benzoate degradation: 2, 2
- long-chain fatty acid activation: 2, 1
- Drug metabolism - other enzymes: 2, 2
- Tyrosine metabolism: 2, 4
- superpathway of chorismate metabolism: 2, 0
- glycine betaine biosynthesis IV (from glycine): 2, 0
- S-adenosyl-L-methionine cycle I: 1, 1
- superpathway of purines degradation in plants: 1, 1
- superpathway of (Kdo)2-lipid A biosynthesis: 1, 1
- (aminomethyl)phosphonate degradation: 1, 1
- Phosphonate and phosphinate metabolism: 1, 1
- 2-deoxy-D-glucose 6-phosphate degradation: 1, 1
- pyruvate fermentation to opines: 1, 1
- fructan biosynthesis: 1, 2
- glycerol degradation I: 1, 2
- citrate lyase activation: 1, 1
- Clavulanic acid biosynthesis: 1, 1
- Aminobenzoate degradation: 1, 1
- Synthesis and degradation of ketone bodies: 1, 1
- Lipoic acid metabolism: 1, 1
- succinoglycan biosynthesis: 1, 2
- Selenocompound metabolism: 1, 2
- Flavone and flavonol biosynthesis: 1, 1
- rubber biosynthesis: 1, 1
- Nitrogen metabolism: 1, 1
- sophoraflavanone G biosynthesis: 1, 1
- glycerol degradation V: 1, 3
- heterolactic fermentation: 1, 2
- ATP biosynthesis: 1, 5
- Lipopolysaccharide biosynthesis: 1, 1
- superpathway of methylglyoxal degradation: 1, 2
- aerobic respiration I (cytochrome c): 1, 1
- dibenzothiophene desulfurization: 1, 3
- lactose degradation II: 1, 1
- Cyanoamino acid metabolism: 1, 1
- ophiobolin F biosynthesis: 1, 3
- Metabolism of xenobiotics by cytochrome P450: 1, 2
- vicianin bioactivation: 1, 3
- L-lysine biosynthesis V: 1, 1
- superpathway of cytosolic glycolysis (plants), pyruvate dehydrogenase and TCA cycle: 1, 1
- Styrene degradation: 1, 1
- C5-Branched dibasic acid metabolism: 1, 1
- sedoheptulose bisphosphate bypass: 1, 2
- pentose phosphate pathway (oxidative branch) I: 1, 1
- 2'-deoxymugineic acid phytosiderophore biosynthesis: 1, 1
- superpathway of pentose and pentitol degradation: 1, 1
- poly(ribitol phosphate) wall teichoic acid biosynthesis I (B. subtilis): 1, 0
- L-isoleucine degradation I: 1, 0
- enterobacterial common antigen biosynthesis: 1, 0
- L-leucine degradation I: 1, 0

Biomass reaction GramPositiveBiomass auto biomass: 41.2914 ATP + 0.00793966 NAD + 0.00793966 NADP + 0.00793966 CoA + 0.00793966 FAD + 0.00793966 Pyridoxal phosphate + 0.00793966 S-Adenosyl-L-methionine + 0.261005 L-Glutamate + 0.00793966 Heme + 0.00793966 Mn2+ + 0.409331 Glycine + 0.00793966 Zn2+ + 0.267561 L-Alanine + 0.0424026 GTP + 0.323695 L-Lysine + 0.148326 L-Aspartate + 0.00793966 GSH + 0.00793966 Sulfate + 0.193398 L-Arginine + 0.0261242 CTP + 0.261005 L-Glutamine + 0.216753 L-Serine + 0.00793966 TPP + 0.00793966 Cu2+ + 0.113498 L-Methionine + 0.0282247 UTP + 0.00793966 Ca2+ + 0.0544956 L-Tryptophan + 0.176189 L-Phenylalanine + 41.257 H+ + 0.11104 L-Tyrosine + 0.056954 L-Cysteine + 0.00793966 Tetrahydrofolate + 0.00793966 Cl- + 0.34746 L-Leucine + 0.0143132 dATP + 0.00793966 Putrescine + 0.0819482 L-Histidine + 0.161028 L-Proline + 0.148326 L-Asparagine + 0.00793966 Co2+ + 0.307716 L-Valine + 0.186842 L-Threonine + 0.00793966 Calomide + 0.00793966 10-Formyltetrahydrofolate + 0.00793966 K+ + 0.00793966 Riboflavin + 0.012561 dGTP + 0.00793966 Mg + 0.00793966 Spermidine + 0.270429 L-Isoleucine + 0.00793966 5-Methyltetrahydrofolate + 0.012561 dCTP + 0.0143132 TTP + 0.00793966 Siroheme + 0.00180606 Bactoprenyl diphosphate + 0.00793966 Fe2+ + 0.00793966 fe3 + 0.00180606 tcam + 0.00793966 ACP + 0.00793966 2-Demethylmenaquinone 8 + 0.00793966 Menaquinone 8 + 0.00858713 phosphatidylethanolamine dioctadecanoyl + 0.00858713 Phosphatidylglycerol dioctadecanoyl + 0.00793966 Ubiquinone-8 + 0.00180606 Peptidoglycan polymer (n subunits) + 0.00180606 glycerol teichoic acid (n=45), linked, unsubstituted + 0.00180606 glycerol teichoic acid (n=45), linked, D-ala substituted + 0.00180606 glycerol teichoic acid (n=45), linked, glucose substituted + 0.00858713 Diisoheptadecanoylphosphatidylethanolamine + 0.00858713 Dianteisoheptadecanoylphosphatidylethanolamine + 0.00858713 Diisoheptadecanoylphosphatidylglycerol + 0.00858713 Dianteisoheptadecanoylphosphatidylglycerol + 0.00180606 Stearoyllipoteichoic acid (n=24), linked, unsubstituted + 0.00180606 Isoheptadecanoyllipoteichoic acid (n=24), linked, unsubstituted + 0.00180606 Anteisoheptadecanoyllipoteichoic acid (n=24), linked, unsubstituted + 0.00180606 Stearoyllipoteichoic acid (n=24), linked, glucose substituted + 0.00180606 Isoheptadecanoyllipoteichoic acid (n=24), linked, glucose substituted + 0.00180606 Anteisoheptadecanoyllipoteichoic acid (n=24), linked, glucose substituted + 0.00180606 Stearoyllipoteichoic acid (n=24), linked, N-acetyl-D-glucosamine + 0.00180606 Isoheptadecanoyllipoteichoic acid (n=24), linked, N-acetyl-D-glucosamine + 0.00180606 Anteisoheptadecanoyllipoteichoic acid (n=24), linked, N-acetyl-D-glucosamine + 0.00180606 Stearoyllipoteichoic acid (n=24), linked, D-alanine substituted + 0.00180606 Isoheptadecanoyllipoteichoic acid (n=24), linked, D-alanine substituted + 0.00180606 Anteisoheptadecanoyllipoteichoic acid (n=24), linked, D-alanine substituted + 0.00858713 Stearoylcardiolipin (B. subtilis) + 0.00858713 Isoheptadecanoylcardiolipin (B. subtilis) + 0.00858713 Anteisoheptadecanoylcardiolipin (B. subtilis) + Protein biosynthesis + DNA replication + RNA transcription => 45.354 H2O + 41.257 ADP + 41.2491 Phosphate + 0.184895 PPi + 0.00793966 Dimethylbenzimidazole + 0.00793966 Cobinamide + Biomass + 0.00793966 apo-ACP + 0.00722423 Peptidoglycan polymer (n-1 subunits)